Cell Envelope Biosynthesis in an organism or community that the file does not name
Subsystem of pathway_annotated_M_model (cdalldorf/coralme), a genome-scale metabolic model of an organism or community that the file does not name. It holds 110 reactions and 48 genes.
The model file names no subsystems; reactions are grouped by the subsystem or pathway that their identifiers have in BiGG, VMH, KEGG or MetaCyc, so a group may be only a fragment of its pathway.

- Acetoacetyl-ACP + H+ + NADPH <=> (3R)-3-Hydroxyacyl-[acyl-carrier protein] + NADP+ in the cytosol. 3-oxoacyl-[acyl-carrier-protein] reductase (n-C4:0) (EC 1.1.1.100), encoded by G_PA14_25660 [NCTC13359_02574].
- (3R)-3-Hydroxyacyl-[acyl-carrier protein] => But-2-enoyl-[acyl-carrier protein] + H2O in the cytosol. 3-hydroxyacyl-[acyl-carrier-protein] dehydratase (n-C4:0) (EC 4.2.1.58, 4.2.1.59), encoded by G_PA14_17190 [NCTC13359_01837].
- But-2-enoyl-[acyl-carrier protein] + H+ + NADH => Butyryl-ACP (n-C4:0ACP) + NAD+ in the cytosol. Enoyl-[acyl-carrier-protein] reductase (NADH) (n-C4:0) (EC 2.3.1.-, 1.3.1.10, 1.3.1.9), encoded by G_PA14_41170 [NCTC13359_04163].
- Butyryl-ACP (n-C4:0ACP) + H+ + Malonyl-[acyl-carrier protein] => 3-Oxohexanoyl-[acyl-carrier protein] + Acyl carrier protein + CO2 in the cytosol. 3-oxoacyl-[acyl-carrier-protein] synthase (n-C6:0) (EC 2.3.1.86, 2.3.1.179, 2.3.1.41), encoded by G_PA14_25690 [NCTC13359_02576] or G_PA14_43690 [NCTC13359_04377] or G_PA14_46490 [NCTC13359_04611].
- 3-Oxohexanoyl-[acyl-carrier protein] + H+ + NADPH <=> (R)-3-Hydroxyhexanoyl-[acyl-carrier protein] + NADP+ in the cytosol. 3-oxoacyl-[acyl-carrier-protein] reductase (n-C6:0) (EC 1.1.1.100, 2.3.1.-, 2.3.1.85, 2.3.1.86), encoded by G_PA14_25660 [NCTC13359_02574].
- (R)-3-Hydroxyhexanoyl-[acyl-carrier protein] => H2O + Trans-Hex-2-enoyl-[acyl-carrier protein] in the cytosol. 3-hydroxyacyl-[acyl-carrier-protein] dehydratase (n-C6:0) (EC 2.3.1.-, 2.3.1.85, 2.3.1.86, 4.2.1.58, 4.2.1.59), encoded by G_PA14_17190 [NCTC13359_01837].
- H+ + NADH + Trans-Hex-2-enoyl-[acyl-carrier protein] => Hexanoyl-ACP (n-C6:0ACP) + NAD+ in the cytosol. Enoyl-[acyl-carrier-protein] reductase (NADH) (n-C6:0) (EC 2.3.1.-, 1.3.1.10, 1.3.1.9), encoded by G_PA14_41170 [NCTC13359_04163].
- H+ + Hexanoyl-ACP (n-C6:0ACP) + Malonyl-[acyl-carrier protein] => 3-Oxooctanoyl-[acyl-carrier protein] + Acyl carrier protein + CO2 in the cytosol. 3-oxoacyl-[acyl-carrier-protein] synthase (n-C8:0) (EC 2.3.1.86, 2.3.1.179, 2.3.1.41), encoded by G_PA14_25690 [NCTC13359_02576] or G_PA14_43690 [NCTC13359_04377] or G_PA14_46490 [NCTC13359_04611].
- 3-Oxooctanoyl-[acyl-carrier protein] + H+ + NADPH <=> (R)-3-Hydroxyoctanoyl-[acyl-carrier protein] + NADP+ in the cytosol. 3-oxoacyl-[acyl-carrier-protein] reductase (n-C8:0) (EC 1.1.1.100, 2.3.1.-, 2.3.1.85, 2.3.1.86), encoded by G_PA14_25660 [NCTC13359_02574].
- (R)-3-Hydroxyoctanoyl-[acyl-carrier protein] => H2O + Trans-Oct-2-enoyl-[acyl-carrier protein] in the cytosol. 3-hydroxyacyl-[acyl-carrier-protein] dehydratase (n-C8:0) (EC 2.3.1.-, 2.3.1.85, 2.3.1.86, 4.2.1.58, 4.2.1.59, 4.2.1.61), encoded by G_PA14_17190 [NCTC13359_01837].
- H+ + NADH + Trans-Oct-2-enoyl-[acyl-carrier protein] => NAD+ + Octanoyl-ACP (n-C8:0ACP) in the cytosol. Enoyl-[acyl-carrier-protein] reductase (NADH) (n-C8:0) (EC 2.3.1.-, 1.3.1.10, 1.3.1.9), encoded by G_PA14_41170 [NCTC13359_04163].
- H+ + Malonyl-[acyl-carrier protein] + Octanoyl-ACP (n-C8:0ACP) => 3-Oxodecanoyl-[acyl-carrier protein] + Acyl carrier protein + CO2 in the cytosol. 3-oxoacyl-[acyl-carrier-protein] synthase (n-C10:0) (EC 2.3.1.86, 2.3.1.179, 2.3.1.41), encoded by G_PA14_25690 [NCTC13359_02576] or G_PA14_43690 [NCTC13359_04377] or G_PA14_46490 [NCTC13359_04611].
- 3-Oxodecanoyl-[acyl-carrier protein] + H+ + NADPH <=> (R)-3-Hydroxydecanoyl-[acyl-carrier protein] + NADP+ in the cytosol. 3-oxoacyl-[acyl-carrier-protein] reductase (n-C10:0) (EC 1.1.1.100, 2.3.1.-, 2.3.1.85, 2.3.1.86), encoded by G_PA14_25660 [NCTC13359_02574].
- (R)-3-Hydroxydecanoyl-[acyl-carrier protein] => H2O + Trans-Dec-2-enoyl-[acyl-carrier protein] in the cytosol. 3-hydroxyacyl-[acyl-carrier-protein] dehydratase (n-C10:0) (EC 2.3.1.-, 2.3.1.85, 2.3.1.86, 4.2.1.58, 4.2.1.59, 4.2.1.60, 4.2.1.61), encoded by G_PA14_17190 [NCTC13359_01837].
- H+ + NADH + Trans-Dec-2-enoyl-[acyl-carrier protein] => Decanoyl-ACP (n-C10:0ACP) + NAD+ in the cytosol. Enoyl-[acyl-carrier-protein] reductase (NADH) (n-C10:0) (EC 2.3.1.-, 1.3.1.10, 1.3.1.9), encoded by G_PA14_41170 [NCTC13359_04163].
- Decanoyl-ACP (n-C10:0ACP) + H+ + Malonyl-[acyl-carrier protein] => 3-Oxododecanoyl-[acyl-carrier protein] + Acyl carrier protein + CO2 in the cytosol. 3-oxoacyl-[acyl-carrier-protein] synthase (n-C12:0) (EC 2.3.1.86, 2.3.1.179, 2.3.1.41), encoded by G_PA14_25690 [NCTC13359_02576] or G_PA14_43690 [NCTC13359_04377] or G_PA14_46490 [NCTC13359_04611].
- 3-Oxododecanoyl-[acyl-carrier protein] + H+ + NADPH <=> (R)-3-Hydroxydodecanoyl-[acyl-carrier protein] + NADP+ in the cytosol. 3-oxoacyl-[acyl-carrier-protein] reductase (n-C12:0) (EC 1.1.1.100, 2.3.1.-, 2.3.1.85, 2.3.1.86), encoded by G_PA14_25660 [NCTC13359_02574].
- (R)-3-Hydroxydodecanoyl-[acyl-carrier protein] => H2O + Trans-Dodec-2-enoyl-[acyl-carrier protein] in the cytosol. 3-hydroxyacyl-[acyl-carrier-protein] dehydratase (n-C12:0) (EC 2.3.1.-, 2.3.1.85, 2.3.1.86, 4.2.1.58, 4.2.1.59, 4.2.1.60, 4.2.1.61), encoded by G_PA14_17190 [NCTC13359_01837].
- H+ + NADH + Trans-Dodec-2-enoyl-[acyl-carrier protein] => Dodecanoyl-ACP (n-C12:0ACP) + NAD+ in the cytosol. Enoyl-[acyl-carrier-protein] reductase (NADH) (n-C12:0) (EC 2.3.1.-, 1.3.1.10, 1.3.1.9), encoded by G_PA14_41170 [NCTC13359_04163].
- Dodecanoyl-ACP (n-C12:0ACP) + H+ + Malonyl-[acyl-carrier protein] => 3-Oxotetradecanoyl-[acyl-carrier protein] + Acyl carrier protein + CO2 in the cytosol. 3-oxoacyl-[acyl-carrier-protein] synthase (n-C14:0) (EC 2.3.1.86, 2.3.1.179, 2.3.1.41), encoded by G_PA14_25690 [NCTC13359_02576] or G_PA14_43690 [NCTC13359_04377] or G_PA14_46490 [NCTC13359_04611].
- 3-Oxotetradecanoyl-[acyl-carrier protein] + H+ + NADPH <=> (R)-3-Hydroxytetradecanoyl-[acyl-carrier protein] + NADP+ in the cytosol. 3-oxoacyl-[acyl-carrier-protein] reductase (n-C14:0) (EC 1.1.1.100, 2.3.1.-, 2.3.1.85, 2.3.1.86), encoded by G_PA14_25660 [NCTC13359_02574].
- (R)-3-Hydroxytetradecanoyl-[acyl-carrier protein] => H2O + Trans-Tetradec-2-enoyl-[acyl-carrier protein] in the cytosol. 3-hydroxyacyl-[acyl-carrier-protein] dehydratase (n-C14:0) (EC 2.3.1.-, 2.3.1.85, 2.3.1.86, 4.2.1.59, 4.2.1.61), encoded by G_PA14_17190 [NCTC13359_01837].
- H+ + NADH + Trans-Tetradec-2-enoyl-[acyl-carrier protein] => Myristoyl-ACP (n-C14:0ACP) + NAD+ in the cytosol. Enoyl-[acyl-carrier-protein] reductase (NADH) (n-C14:0) (EC 2.3.1.-, 1.3.1.10, 1.3.1.9), encoded by G_PA14_41170 [NCTC13359_04163].
- H+ + Malonyl-[acyl-carrier protein] + Myristoyl-ACP (n-C14:0ACP) => 3-Oxohexadecanoyl-[acyl-carrier protein] + Acyl carrier protein + CO2 in the cytosol. 3-oxoacyl-[acyl-carrier-protein] synthase (n-C16:0) (EC 2.3.1.86, 2.3.1.179, 2.3.1.41), encoded by G_PA14_25690 [NCTC13359_02576] or G_PA14_43690 [NCTC13359_04377] or G_PA14_46490 [NCTC13359_04611].
- 3-Oxohexadecanoyl-[acyl-carrier protein] + H+ + NADPH <=> R-3-hydroxypalmitoyl-[acyl-carrier protein] + NADP+ in the cytosol. 3-oxoacyl-[acyl-carrier-protein] reductase (n-C16:0) (EC 1.1.1.100, 2.3.1.-, 2.3.1.85, 2.3.1.86), encoded by G_PA14_25660 [NCTC13359_02574].
- R-3-hydroxypalmitoyl-[acyl-carrier protein] => H2O + Trans-Hexadec-2-enoyl-[acyl-carrier protein] in the cytosol. 3-hydroxyacyl-[acyl-carrier-protein] dehydratase (n-C16:0) (EC 2.3.1.-, 2.3.1.85, 2.3.1.86, 4.2.1.59, 4.2.1.61), encoded by G_PA14_17190 [NCTC13359_01837].
- H+ + NADH + Trans-Hexadec-2-enoyl-[acyl-carrier protein] => NAD+ + Palmitoyl-ACP (n-C16:0ACP) in the cytosol. Enoyl-[acyl-carrier-protein] reductase (NADH) (n-C16:0) (EC 1.3.1.9, 1.3.1.10), encoded by G_PA14_41170 [NCTC13359_04163].
- H+ + Malonyl-[acyl-carrier protein] + Palmitoyl-ACP (n-C16:0ACP) => 3-Oxooctadecanoyl-[acyl-carrier protein] + Acyl carrier protein + CO2 in the cytosol. 3-oxoacyl-[acyl-carrier-protein] synthase (n-C18:0) (EC 2.3.1.41), encoded by G_PA14_43690 [NCTC13359_04377].
- 3-Oxooctadecanoyl-[acyl-carrier protein] + H+ + NADPH <=> (R)-3-Hydroxyoctadecanoyl-[acyl-carrier protein] + NADP+ in the cytosol. 3-oxoacyl-[acyl-carrier-protein] reductase (n-C18:0) (EC 1.1.1.100), encoded by G_PA14_25660 [NCTC13359_02574].
- (R)-3-Hydroxyoctadecanoyl-[acyl-carrier protein] => H2O + Trans-octadec-2-enoyl-[acyl-carrier protein] in the cytosol. 3-hydroxyacyl-[acyl-carrier-protein] dehydratase (n-C18:0) (EC 2.3.1.-, 4.2.1.-, 4.2.1.61, 4.2.1.59), encoded by G_PA14_17190 [NCTC13359_01837].
- H+ + NADH + Trans-octadec-2-enoyl-[acyl-carrier protein] => NAD+ + Octadecanoyl-ACP (n-C18:0ACP) in the cytosol. Enoyl-[acyl-carrier-protein] reductase (NADH) (n-C18:0) (EC 1.3.1.9, 1.3.1.10), encoded by G_PA14_41170 [NCTC13359_04163].
- Acyl carrier protein + ATP + Tetradecanoate (n-C14:0) => AMP + Myristoyl-ACP (n-C14:0ACP) + Diphosphate in the cytosol. Acyl-[acyl-carrier-protein] synthetase (n-C14:0) (EC 6.2.1.20), encoded by G_PA14_25670 [NCTC13359_02575].
- H2O + Myristoyl-ACP (n-C14:0ACP) => Acyl carrier protein + H+ + Tetradecanoate (n-C14:0) in the cytosol. Fatty-acyl-ACP hydrolase (EC 3.1.2.14), encoded by G_PA14_56600 [NCTC13359_05444].
- Acyl carrier protein + ATP + Tetradecenoate (n-C14:1) => AMP + Diphosphate + Cis-tetradec-7-enoyl-[acyl-carrier protein] (n-C14:1) in the cytosol. Acyl-[acyl-carrier-protein] synthetase  (n-C14:1) (EC 6.2.1.20), encoded by G_PA14_25670 [NCTC13359_02575].
- H+ + Malonyl-[acyl-carrier protein] + Cis-tetradec-7-enoyl-[acyl-carrier protein] (n-C14:1) => 3-oxo-cis-palm-9-eoyl-[acyl-carrier protein] + Acyl carrier protein + CO2 in the cytosol. 3-oxoacyl-[acyl-carrier-protein] synthase (n-C16:1) (EC 2.3.1.41), encoded by G_PA14_43690 [NCTC13359_04377].
- 3-oxo-cis-palm-9-eoyl-[acyl-carrier protein] + H+ + NADPH => (R)-3-hydroxy-cis-palm-9-eoyl-[acyl-carrier protein] + NADP+ in the cytosol. 3-oxoacyl-[acyl-carrier-protein] reductase (n-C16:1) (EC 1.1.1.100), encoded by G_PA14_25660 [NCTC13359_02574].
- (R)-3-hydroxy-cis-palm-9-eoyl-[acyl-carrier protein] => H2O + Trans-3-cis-9-palmitoleoyl-[acyl-carrier protein] in the cytosol. 3-hydroxyacyl-[acyl-carrier-protein] dehydratase (n-C16:1) (EC 4.2.1.61, 4.2.1.59), encoded by G_PA14_17190 [NCTC13359_01837].
- H+ + NADH + Trans-3-cis-9-palmitoleoyl-[acyl-carrier protein] => Cis-hexadec-9-enoyl-[acyl-carrier protein] (n-C16:1) + NAD+ in the cytosol. Enoyl-[acyl-carrier-protein] reductase (NADH) (n-C16:1) (EC 1.3.1.9, 1.3.1.10), encoded by G_PA14_41170 [NCTC13359_04163].
- H+ + Cis-hexadec-9-enoyl-[acyl-carrier protein] (n-C16:1) + Malonyl-[acyl-carrier protein] => 3-oxo-cis-vacc-11-enoyl-[acyl-carrier protein] + Acyl carrier protein + CO2 in the cytosol. 3-oxoacyl-[acyl-carrier-protein] synthase (n-C18:1) (EC 2.3.1.179, 2.3.1.41), encoded by G_PA14_43690 [NCTC13359_04377].
- 3-oxo-cis-vacc-11-enoyl-[acyl-carrier protein] + H+ + NADPH => (R)-3-hydroxy-cis-vacc-11-enoyl-[acyl-carrier protein] + NADP+ in the cytosol. 3-oxoacyl-[acyl-carrier-protein] reductase (n-C18:1) (EC 1.1.1.100), encoded by G_PA14_25660 [NCTC13359_02574].
- (R)-3-hydroxy-cis-vacc-11-enoyl-[acyl-carrier protein] => H2O + Trans-3-cis-11-vacceoyl-[acyl-carrier protein] in the cytosol. 3-hydroxyacyl-[acyl-carrier-protein] dehydratase (n-C18:1) (EC 4.2.1.61, 4.2.1.59), encoded by G_PA14_17190 [NCTC13359_01837].
- H+ + NADH + Trans-3-cis-11-vacceoyl-[acyl-carrier protein] => NAD+ + Cis-octadec-11-enoyl-[acyl-carrier protein] (n-C18:1) in the cytosol. Enoyl-[acyl-carrier-protein] reductase (NADH) (n-C18:1) (EC 1.3.1.9, 1.3.1.10), encoded by G_PA14_41170 [NCTC13359_04163].
- Acyl carrier protein + ATP + Hexadecanoate (n-C16:0) => AMP + Palmitoyl-ACP (n-C16:0ACP) + Diphosphate in the cytosol. Acyl-[acyl-carrier-protein] synthetase  (n-C16:0) (EC 6.2.1.20), encoded by G_PA14_25670 [NCTC13359_02575].
- H2O + Palmitoyl-ACP (n-C16:0ACP) => Acyl carrier protein + H+ + Hexadecanoate (n-C16:0) in the cytosol. Fatty-acyl-ACP hydrolase (EC 3.1.2.14), encoded by G_PA14_56600 [NCTC13359_05444].
- Acyl carrier protein + ATP + Hexadecenoate (n-C16:1) => AMP + Cis-hexadec-9-enoyl-[acyl-carrier protein] (n-C16:1) + Diphosphate in the cytosol. Acyl-[acyl-carrier-protein] synthetase  (n-C16:1), encoded by G_PA14_25670 [NCTC13359_02575].
- H2O + Cis-hexadec-9-enoyl-[acyl-carrier protein] (n-C16:1) => Acyl carrier protein + H+ + Hexadecenoate (n-C16:1) in the cytosol. Fatty-acyl-ACP hydrolase (EC 3.1.2.14), encoded by G_PA14_56600 [NCTC13359_05444].
- Acyl carrier protein + ATP + Octadecenoate (n-C18:1) => AMP + Cis-octadec-11-enoyl-[acyl-carrier protein] (n-C18:1) + Diphosphate in the cytosol. Acyl-[acyl-carrier-protein] synthetase  (n-C18:1), encoded by G_PA14_25670 [NCTC13359_02575].
- Acyl carrier protein + ATP + Octadecanoate (n-C18:0) => AMP + Octadecanoyl-ACP (n-C18:0ACP) + Diphosphate in the cytosol. Acyl-[acyl-carrier-protein] synthetase  (n-C18:0) (EC 6.2.1.20), encoded by G_PA14_25670 [NCTC13359_02575].
- Acyl carrier protein + ATP + Dodecanoate (n-C12:0) => AMP + Dodecanoyl-ACP (n-C12:0ACP) + Diphosphate in the cytosol. Acyl-[acyl-carrier-protein] synthetase  (n-C12:0) (EC 6.2.1.), encoded by G_PA14_25670 [NCTC13359_02575].
- Dodecanoyl-ACP (n-C12:0ACP) + H2O => Acyl carrier protein + Dodecanoate (n-C12:0) + H+ in the cytosol. Fatty-acyl-ACP hydrolase (EC 3.1.2.21), encoded by G_PA14_56600 [NCTC13359_05444].
- Acyl carrier protein + ATP + Decanoate (n-C10:0) => AMP + Decanoyl-ACP (n-C10:0ACP) + Diphosphate in the cytosol. Acyl-[acyl-carrier-protein] synthetase  (n-C10:0) (EC 6.2.1.20), encoded by G_PA14_25670 [NCTC13359_02575].
- Decanoyl-ACP (n-C10:0ACP) + H2O => Acyl carrier protein + Decanoate (n-C10:0) + H+ in the cytosol. Fatty-acyl-ACP hydrolase (EC 3.1.2.21), encoded by G_PA14_56600 [NCTC13359_05444].
- Acyl carrier protein + ATP + Octanoate (n-C8:0) => AMP + Octanoyl-ACP (n-C8:0ACP) + Diphosphate in the cytosol. Acyl-[acyl-carrier-protein] synthetase  (n-C8:0) (EC 6.2.1.), encoded by G_PA14_25670 [NCTC13359_02575].
- H2O + Octanoyl-ACP (n-C8:0ACP) => Acyl carrier protein + H+ + Octanoate (n-C8:0) in the cytosol. Fatty-acyl-ACP hydrolase (EC 3.1.2.21), encoded by G_PA14_56600 [NCTC13359_05444].
- H2O + Cis-tetradec-7-enoyl-[acyl-carrier protein] (n-C14:1) => Acyl carrier protein + H+ + Tetradecenoate (n-C14:1) in the cytosol. Fatty-acyl-ACP hydrolase (EC 3.1.2.14), encoded by G_PA14_56600 [NCTC13359_05444].
- Trans-Dec-2-enoyl-[acyl-carrier protein] <=> Cis-dec-3-enoyl-[acyl-carrier protein] (n-C10:1) in the cytosol. Trans-2-decenoyl-ACP isomerase (EC 4.2.1.59, 5.3.3.14), encoded by G_PA14_43680 [NCTC13359_04376].
- Cis-dec-3-enoyl-[acyl-carrier protein] (n-C10:1) + H+ + Malonyl-[acyl-carrier protein] => 3-oxo-cis-dodec-5-enoyl-[acyl-carrier protein] + Acyl carrier protein + CO2 in the cytosol. 3-oxoacyl-[acyl-carrier-protein] synthase (n-C12:1) (EC 2.3.1.41), encoded by G_PA14_43690 [NCTC13359_04377].
- 3-oxo-cis-dodec-5-enoyl-[acyl-carrier protein] + H+ + NADPH => (R)-3-hydroxy-cis-dodec-5-enoyl-[acyl-carrier protein] + NADP+ in the cytosol. 3-oxoacyl-[acyl-carrier-protein] reductase (n-C12:1) (EC 1.1.1.100), encoded by G_PA14_25660 [NCTC13359_02574].
- (R)-3-hydroxy-cis-dodec-5-enoyl-[acyl-carrier protein] => H2O + Trans-3-cis-5-dodecenoyl-[acyl-carrier protein] in the cytosol. 3-hydroxyacyl-[acyl-carrier-protein] dehydratase (n-C12:1) (EC 4.2.1.61, 4.2.1.59), encoded by G_PA14_17190 [NCTC13359_01837].
- H+ + NADH + Trans-3-cis-5-dodecenoyl-[acyl-carrier protein] => Cis-dodec-5-enoyl-[acyl-carrier protein] (n-C12:1) + NAD+ in the cytosol. Enoyl-[acyl-carrier-protein] reductase (NADH) (n-C12:1) (EC 1.3.1.9, 1.3.1.44), encoded by G_PA14_25900 [NCTC13359_02592].
- Cis-dodec-5-enoyl-[acyl-carrier protein] (n-C12:1) + H+ + Malonyl-[acyl-carrier protein] => 3-oxo-cis-myristol-7-eoyl-[acyl-carrier protein] + Acyl carrier protein + CO2 in the cytosol. 3-oxoacyl-[acyl-carrier-protein] synthase (n-C14:1) (EC 2.3.1.41), encoded by G_PA14_43690 [NCTC13359_04377].
- 3-oxo-cis-myristol-7-eoyl-[acyl-carrier protein] + H+ + NADPH => (R)-3-hydroxy-cis-myristol-7-eoyl-[acyl-carrier protein] + NADP+ in the cytosol. 3-oxoacyl-[acyl-carrier-protein] reductase (n-C14:1) (EC 1.1.1.100), encoded by G_PA14_25660 [NCTC13359_02574].
- (R)-3-hydroxy-cis-myristol-7-eoyl-[acyl-carrier protein] => H2O + Trans-3-cis-7-myristoleoyl-[acyl-carrier protein] in the cytosol. 3-hydroxyacyl-[acyl-carrier-protein] dehydratase (n-C14:1) (EC 4.2.1.61, 4.2.1.59), encoded by G_PA14_17190 [NCTC13359_01837].
- H+ + NADH + Trans-3-cis-7-myristoleoyl-[acyl-carrier protein] => NAD+ + Cis-tetradec-7-enoyl-[acyl-carrier protein] (n-C14:1) in the cytosol. Enoyl-[acyl-carrier-protein] reductase (NADH) (n-C14:1) (EC 1.3.1.9, 1.3.1.10), encoded by G_PA14_41170 [NCTC13359_04163].
- 2 D-Alanine + ATP <=> ADP + D-Alanyl-D-alanine + H+ + Phosphate in the cytosol. D-alanine-D-alanine ligase (reversible) (EC 6.3.2.4), encoded by G_PA14_57320 [NCTC13359_05506] or G_PA14_09600 [NCTC13359_01141].
- D-Alanyl-D-alanine + ATP + UDP-N-acetylmuramoyl-L-alanyl-D-gamma-glutamyl-meso-2,6-diaminopimelate => ADP + H+ + Phosphate + UDP-N-acetylmuramoyl-L-alanyl-D-glutamyl-meso-2,6-diaminopimeloyl-D-alanyl-D-alanine in the cytosol. UDP-N-acetylmuramoyl-L-alanyl-D-glutamyl-meso-2,6-diaminopimeloyl-D-alanyl-D-alanine synthetase (EC 6.3.2.10), encoded by G_PA14_57390 [NCTC13359_05513].
- Undecaprenyl phosphate + UDP-N-acetylmuramoyl-L-alanyl-D-glutamyl-meso-2,6-diaminopimeloyl-D-alanyl-D-alanine => Undecaprenyl-diphospho-N-acetylmuramoyl-L-alanyl-D-glutamyl-meso-2,6-diaminopimeloyl-D-alanyl-D-alanine + UMP in the cytosol. Phospho-N-acetylmuramoyl-pentapeptide-transferase (meso-2,6-diaminopimelate) (EC 2.7.8.13), encoded by G_PA14_57380 [NCTC13359_05512].
- UDP-N-acetyl-D-glucosamine + Undecaprenyl-diphospho-N-acetylmuramoyl-L-alanyl-D-glutamyl-meso-2,6-diaminopimeloyl-D-alanyl-D-alanine => H+ + Undecaprenyl-diphospho-N-acetylmuramoyl-(N-acetylglucosamine)-L-ala-D-glu-meso-2,6-diaminopimeloyl-D-ala-D-ala + UDP in the cytosol. UDP-N-acetylglucosamine-N-acetylmuramyl-(pentapeptide)pyrophosphoryl-undecaprenol N-acetylglucosamine transferase (EC 2.4.1.227), encoded by G_PA14_57340 [NCTC13359_05508].
- Ethanolamine => Acetaldehyde + Ammonium in the cytosol. Ethanolamine ammonia-lyase (EC 4.3.1.7), encoded by G_PA14_11770 [NCTC13359_01385] and G_PA14_11760 [NCTC13359_01384].
- ATP [cytosol] + CoA [cytosol] + Decanoate (n-C10:0) [periplasm] + H+ [periplasm] => AMP [cytosol] + Decanoyl-CoA (n-C10:0CoA) [cytosol] + H+ [cytosol] + Diphosphate [cytosol]. Fatty-acid-CoA ligase (decanoate transport via vectoral Co-A coupling) (EC 6.2.1.-, 6.2.1.3), encoded by G_PA14_21370 [NCTC13359_02179] or G_PA14_21340 [NCTC13359_02178] or G_PA14_31470 [NCTC13359_03219] or G_PA14_13110 [NCTC13359_01486] or G_PA14_48600 [NCTC13359_04782] or G_PA14_43610 [NCTC13359_04369].
- Decanoyl-CoA (n-C10:0CoA) + H2O => CoA + Decanoate (n-C10:0) + H+ in the cytosol. Fatty-acid-CoA thioesterase (decanoate) (EC 3.1.2.2, 3.1.2.-), encoded by G_PA14_12870 [NCTC13359_01468].
- ATP [cytosol] + CoA [cytosol] + Dodecanoate (n-C12:0) [periplasm] + H+ [periplasm] => AMP [cytosol] + Dodecanoyl-CoA (n-C12:0CoA) [cytosol] + H+ [cytosol] + Diphosphate [cytosol]. Fatty-acid-CoA ligase (dodecanoate transport via vectoral Co-A coupling) (EC 6.2.1.-, 6.2.1.3), encoded by G_PA14_21370 [NCTC13359_02179] or G_PA14_21340 [NCTC13359_02178] or G_PA14_31470 [NCTC13359_03219] or G_PA14_13110 [NCTC13359_01486] or G_PA14_48600 [NCTC13359_04782] or G_PA14_43610 [NCTC13359_04369].
- Dodecanoyl-CoA (n-C12:0CoA) + H2O => CoA + Dodecanoate (n-C12:0) + H+ in the cytosol. Fatty-acid-CoA thioesterase (dodecanoate) (EC 3.1.2.2, 3.1.2.-), encoded by G_PA14_12870 [NCTC13359_01468].
- ATP [cytosol] + CoA [cytosol] + H+ [periplasm] + Tetradecanoate (n-C14:0) [periplasm] => AMP [cytosol] + H+ [cytosol] + Diphosphate [cytosol] + Tetradecanoyl-CoA (n-C14:0CoA) [cytosol]. Fatty-acid-CoA ligase (tetradecanoate transport via vectoral Co-A coupling) (EC 6.2.1.-, 6.2.1.3), encoded by G_PA14_21370 [NCTC13359_02179] or G_PA14_21340 [NCTC13359_02178] or G_PA14_31470 [NCTC13359_03219] or G_PA14_13110 [NCTC13359_01486] or G_PA14_48600 [NCTC13359_04782] or G_PA14_43610 [NCTC13359_04369].
- H2O + Tetradecanoyl-CoA (n-C14:0CoA) => CoA + H+ + Tetradecanoate (n-C14:0) in the cytosol. Fatty-acid-CoA thioesterase (tetradecanoate) (EC 3.1.2.2, 3.1.2.-), encoded by G_PA14_12870 [NCTC13359_01468].
- ATP [cytosol] + CoA [cytosol] + H+ [periplasm] + Tetradecenoate (n-C14:1) [periplasm] => AMP [cytosol] + H+ [cytosol] + Diphosphate [cytosol] + Tetradecenoyl-CoA (n-C14:1CoA) [cytosol]. Fatty-acid-CoA ligase (tetradecenoate transport via vectoral Co-A coupling) (EC 6.2.1.-, 6.2.1.3), encoded by G_PA14_21370 [NCTC13359_02179] or G_PA14_21340 [NCTC13359_02178] or G_PA14_31470 [NCTC13359_03219] or G_PA14_13110 [NCTC13359_01486] or G_PA14_48600 [NCTC13359_04782] or G_PA14_43610 [NCTC13359_04369].
- H2O + Tetradecenoyl-CoA (n-C14:1CoA) => CoA + H+ + Tetradecenoate (n-C14:1) in the cytosol. Fatty-acid-CoA thioesterase (tetradecenoate) (EC 3.1.2.-), encoded by G_PA14_12870 [NCTC13359_01468].
- ATP [cytosol] + CoA [cytosol] + H+ [periplasm] + Hexadecanoate (n-C16:0) [periplasm] => AMP [cytosol] + H+ [cytosol] + Palmitoyl-CoA (n-C16:0CoA) [cytosol] + Diphosphate [cytosol]. Fatty-acid-CoA ligase (hexadecanoate transport via vectoral Co-A coupling) (EC 6.2.1.-, 6.2.1.3), encoded by G_PA14_21370 [NCTC13359_02179] or G_PA14_21340 [NCTC13359_02178] or G_PA14_31470 [NCTC13359_03219] or G_PA14_13110 [NCTC13359_01486] or G_PA14_48600 [NCTC13359_04782] or G_PA14_43610 [NCTC13359_04369].
- H2O + Palmitoyl-CoA (n-C16:0CoA) => CoA + H+ + Hexadecanoate (n-C16:0) in the cytosol. Fatty-acid-CoA thioesterase (hexadecanoate) (EC 3.1.2.2, 3.1.2.22, 3.1.2.-), encoded by G_PA14_67510 [NCTC13359_06412] or G_PA14_12870 [NCTC13359_01468].
- ATP [cytosol] + CoA [cytosol] + H+ [periplasm] + Hexadecenoate (n-C16:1) [periplasm] => AMP [cytosol] + H+ [cytosol] + Hexadecenoyl-CoA (n-C16:1CoA) [cytosol] + Diphosphate [cytosol]. Fatty-acid-CoA ligase (hexadecenoate transport via vectoral Co-A coupling) (EC 6.2.1.-, 6.2.1.3), encoded by G_PA14_21370 [NCTC13359_02179] or G_PA14_21340 [NCTC13359_02178] or G_PA14_31470 [NCTC13359_03219] or G_PA14_13110 [NCTC13359_01486] or G_PA14_48600 [NCTC13359_04782] or G_PA14_43610 [NCTC13359_04369].
- H2O + Hexadecenoyl-CoA (n-C16:1CoA) => CoA + H+ + Hexadecenoate (n-C16:1) in the cytosol. Fatty-acid-CoA thioesterase (hexadecenoate) (EC 3.1.2.-), encoded by G_PA14_12870 [NCTC13359_01468].
- ATP [cytosol] + CoA [cytosol] + H+ [periplasm] + Octadecanoate (n-C18:0) [periplasm] => AMP [cytosol] + H+ [cytosol] + Diphosphate [cytosol] + Stearoyl-CoA (n-C18:0CoA) [cytosol]. Fatty-acid-CoA ligase (octadecanoate transport via vectoral Co-A coupling) (EC 6.2.1.-, 6.2.1.3), encoded by G_PA14_21370 [NCTC13359_02179] or G_PA14_21340 [NCTC13359_02178] or G_PA14_31470 [NCTC13359_03219] or G_PA14_13110 [NCTC13359_01486] or G_PA14_48600 [NCTC13359_04782] or G_PA14_43610 [NCTC13359_04369].
- H2O + Stearoyl-CoA (n-C18:0CoA) => CoA + H+ + Octadecanoate (n-C18:0) in the cytosol. Fatty-acid-CoA thioesterase (octadecanoate) (EC 3.1.2.2, 3.1.2.-), encoded by G_PA14_12870 [NCTC13359_01468].
- ATP [cytosol] + CoA [cytosol] + H+ [periplasm] + Octadecenoate (n-C18:1) [periplasm] => AMP [cytosol] + H+ [cytosol] + Octadecenoyl-CoA (n-C18:1CoA) [cytosol] + Diphosphate [cytosol]. Fatty-acid-CoA ligase (octadecenoate transport via vectoral Co-A coupling) (EC 6.2.1.-, 6.2.1.3), encoded by G_PA14_21370 [NCTC13359_02179] or G_PA14_21340 [NCTC13359_02178] or G_PA14_31470 [NCTC13359_03219] or G_PA14_13110 [NCTC13359_01486] or G_PA14_48600 [NCTC13359_04782] or G_PA14_43610 [NCTC13359_04369].
- H2O + Octadecenoyl-CoA (n-C18:1CoA) => CoA + H+ + Octadecenoate (n-C18:1) in the cytosol. Fatty-acid-CoA thioesterase (octadecenoate) (EC 3.1.2.-), encoded by G_PA14_12870 [NCTC13359_01468].
- ATP [cytosol] + CoA [cytosol] + H+ [periplasm] + Hexanoate (n-C6:0) [periplasm] => AMP [cytosol] + H+ [cytosol] + Hexanoyl-CoA (n-C6:0CoA) [cytosol] + Diphosphate [cytosol]. Fatty-acid-CoA ligase (hexanoate transport via vectoral Co-A coupling) (EC 6.2.1.-, 6.2.1.3), encoded by G_PA14_21370 [NCTC13359_02179] or G_PA14_21340 [NCTC13359_02178] or G_PA14_31470 [NCTC13359_03219] or G_PA14_13110 [NCTC13359_01486] or G_PA14_48600 [NCTC13359_04782] or G_PA14_43610 [NCTC13359_04369].
- H2O + Hexanoyl-CoA (n-C6:0CoA) => CoA + H+ + Hexanoate (n-C6:0) in the cytosol. Fatty-acid-CoA thioesterase (hexanoate) (EC 3.1.2.-), encoded by G_PA14_12870 [NCTC13359_01468].
- ATP [cytosol] + CoA [cytosol] + H+ [periplasm] + Octanoate (n-C8:0) [periplasm] => AMP [cytosol] + H+ [cytosol] + Octanoyl-CoA (n-C8:0CoA) [cytosol] + Diphosphate [cytosol]. Fatty-acid-CoA ligase (octanoate transport via vectoral Co-A coupling) (EC 6.2.1.-, 6.2.1.3), encoded by G_PA14_21370 [NCTC13359_02179] or G_PA14_21340 [NCTC13359_02178] or G_PA14_31470 [NCTC13359_03219] or G_PA14_13110 [NCTC13359_01486] or G_PA14_48600 [NCTC13359_04782] or G_PA14_43610 [NCTC13359_04369].
- H2O + Octanoyl-CoA (n-C8:0CoA) => CoA + H+ + Octanoate (n-C8:0) in the cytosol. Fatty-acid-CoA thioesterase (octanoate) (EC 3.1.2.-), encoded by G_PA14_12870 [NCTC13359_01468].
- Acetyl-CoA + D-Glucosamine 1-phosphate => N-Acetyl-D-glucosamine 1-phosphate + CoA + H+ in the cytosol. Glucosamine-1-phosphate N-acetyltransferase (EC 2.3.1.157, 2.3.1.4, 2.7.7.23), encoded by G_PA14_73220 [NCTC13359_00349].
- N-Acetyl-D-glucosamine 1-phosphate + H+ + UTP => Diphosphate + UDP-N-acetyl-D-glucosamine in the cytosol. UDP-N-acetylglucosamine diphosphorylase (EC 2.7.7.23, 2.3.1.157), encoded by G_PA14_73220 [NCTC13359_00349].
- Phosphoenolpyruvate + UDP-N-acetyl-D-glucosamine => Phosphate + UDP-N-acetyl-3-O-(1-carboxyvinyl)-D-glucosamine in the cytosol. UDP-N-acetylglucosamine 1-carboxyvinyltransferase (EC 2.5.1.7), encoded by G_PA14_57810 [NCTC13359_05548].
- H+ + NADPH + UDP-N-acetyl-3-O-(1-carboxyvinyl)-D-glucosamine => NADP+ + UDP-N-acetylmuramate in the cytosol. UDP-N-acetylenolpyruvoylglucosamine reductase (EC 1.3.1.98), encoded by G_PA14_25550 [NCTC13359_02564].
- L-Alanine + ATP + UDP-N-acetylmuramate => ADP + H+ + Phosphate + UDP-N-acetylmuramoyl-L-alanine in the cytosol. UDP-N-acetylmuramoyl-L-alanine synthetase (EC 6.3.2.8), encoded by G_PA14_57330 [NCTC13359_05507].
- ATP + D-Glutamate + UDP-N-acetylmuramoyl-L-alanine => ADP + H+ + Phosphate + UDP-N-acetylmuramoyl-L-alanyl-D-glutamate in the cytosol. UDP-N-acetylmuramoyl-L-alanyl-D-glutamate synthetase (EC 6.3.2.9), encoded by G_PA14_57370 [NCTC13359_05511].
- Meso-2,6-Diaminoheptanedioate + ATP + UDP-N-acetylmuramoyl-L-alanyl-D-glutamate => ADP + H+ + Phosphate + UDP-N-acetylmuramoyl-L-alanyl-D-gamma-glutamyl-meso-2,6-diaminopimelate in the cytosol. UDP-N-acetylmuramoyl-L-alanyl-D-glutamyl-meso-2,6-diaminopimelate synthetase (EC 6.3.2.13), encoded by G_PA14_57410 [NCTC13359_05514].
- UDP-N-acetyl-D-glucosamine + Undecaprenyl phosphate => UMP + Undecaprenyl diphospho N-acetyl-glucosamine in the cytosol. UDP-N-acetylglucosamine:undecaprenylphosphate N-acetylglucosamine -1-phosphate transferase (EC 2.4.1.-), encoded by G_PA14_23460 [NCTC13359_02337].
- D-Glucose 1-phosphate + H+ + UTP => Diphosphate + UDPglucose in the cytosol. UTP-glucose-1-phosphate uridylyltransferase (irreversible) (EC 2.7.7.64, 2.7.7.9), encoded by G_PA14_38350 [NCTC13359_03845].
- H2O + 2 NAD+ + UDPglucose => 3 H+ + 2 NADH + UDPglucuronate in the cytosol. UDPglucose 6-dehydrogenase (EC 1.1.1.22), encoded by G_PA14_18300 [NCTC13359_01927] or G_PA14_38360 [NCTC13359_03846].
- D-Fructose 6-phosphate + L-Glutamine => D-Glucosamine 6-phosphate + L-Glutamate in the cytosol. Glutamine-fructose-6-phosphate transaminase (EC 2.6.1.16), encoded by G_PA14_73170 [NCTC13359_00346].
- D-Glucosamine 1-phosphate <=> D-Glucosamine 6-phosphate in the cytosol. Phosphoglucosamine mutase (EC 5.4.2.10), encoded by G_PA14_62840 [NCTC13359_06016].
- D-Glutamate <=> L-Glutamate in the cytosol. Glutamate racemase (EC 5.1.1.3), encoded by G_PA14_61660 [NCTC13359_05899].
- GDP + H+ + D-Mannose 1-phosphate => GDP-D-mannose + Phosphate in the cytosol. Mannose-1-phosphate guanylyltransferase (GDP) (EC 2.7.7.22, 2.7.7.13, 5.3.1.8), encoded by G_PA14_18380 [NCTC13359_01937] or G_PA14_71970 [NCTC13359_00247].
- GDP-D-mannose => GDP-4-dehydro-6-deoxy-D-mannose + H2O in the cytosol. GDP-D-mannose dehydratase (EC 4.2.1.47), encoded by G_PA14_71990 [NCTC13359_00248].
- H2O + 1D-myo-Inositol 1-phosphate => Myo-Inositol + Phosphate in the cytosol. Myo-inositol 1-phosphatase (EC 3.1.3.25), encoded by G_PA14_14680 [NCTC13359_01603].
- H2O + Undecaprenyl diphosphate => H+ + Phosphate + Undecaprenyl phosphate in the cytosol. Undecaprenyl-diphosphatase (EC 3.6.1.27), encoded by G_PA14_39190 [NCTC13359_04005].
- DTTP + D-Glucose 1-phosphate + H+ => DTDPglucose + Diphosphate in the cytosol. Glucose-1-phosphate thymidylyltransferase (EC 2.7.7.24), encoded by G_PA14_68200 [NCTC13359_06474].
- DTDPglucose => DTDP-4-dehydro-6-deoxy-D-glucose + H2O in the cytosol. DTDPglucose 4,6-dehydratase (EC 4.2.1.46), encoded by G_PA14_68170 [NCTC13359_06472].
- DTDP-4-dehydro-6-deoxy-D-glucose => DTDP-4-dehydro-6-deoxy-L-mannose in the cytosol. DTDP-4-dehydrorhamnose 3,5-epimerase (EC 5.1.3.13), encoded by G_PA14_68210 [NCTC13359_06475].
- DTDP-4-dehydro-6-deoxy-L-mannose + H+ + NADPH => DTDP-L-rhamnose + NADP+ in the cytosol. DTDP-4-dehydrorhamnose reductase (EC 1.1.1.133), encoded by G_PA14_68190 [NCTC13359_06473] or G_PA14_11250 [NCTC13359_01339].